# Cardiolipin Biosynthesis CL(i-12:0/a-13:0/a-13:0/i-21:0) (SMP0049479, PW050387)

Organism: Homo sapiens
Category: Disease

## Summary
Cardiolipin (CL) is an important component of the inner mitochondrial membrane where it constitutes about 20% of the total lipid composition. It is essential for the optimal function of numerous enzymes that are involved in mitochondrial energy metabolism. (Wikipedia) Cardiolipin biosynthesis occurs mainly in the mitochondria, but there also exists an alternative synthesis route for CDP-diacylglycerol that takes place in the endoplasmic reticulum. This second route may supplement this pathway. All membrane-localized enzymes are coloured dark green in the image. First, dihydroxyacetone phosphate (or glycerone phosphate) from glycolysis is used by the cytosolic enzyme glycerol-3-phosphate dehydrogenase [NAD(+)] to synthesize sn-glycerol 3-phosphate. Second, the mitochondrial outer membrane enzyme glycerol-3-phosphate acyltransferase esterifies an acyl-group to the sn-1 position of sn-glycerol 3-phosphate to form 1-acyl-sn-glycerol 3-phosphate (lysophosphatidic acid or LPA). Third, the enzyme 1-acyl-sn-glycerol-3-phosphate acyltransferase converts LPA into phosphatidic acid (PA or 1,2-diacyl-sn-glycerol 3-phosphate) by esterifying an acyl-group to the sn-2 position of the glycerol backbone. PA is then transferred to the inner mitochondrial membrane to continue cardiolipin synthesis. Fourth, magnesium-dependent phosphatidate cytidylyltransferase catalyzes the conversion of PA into CDP-diacylglycerol. Fifth, CDP-diacylglycerol--glycerol-3-phosphate 3-phosphatidyltransferase synthesizes phosphatidylglycerophosphate (PGP). Sixth, phosphatidylglycerophosphatase and protein-tyrosine phosphatase dephosphorylates PGP to form phosphatidylglycerol (PG). Last, cardiolipin synthase catalyzes the synthesis of cardiolipin by transferring a phosphatidyl group from a second CDP-diacylglycerol to PG. It requires a divalent metal cation cofactor. Newly synthesized cardiolipins undergo remodeling, a process carried out by the enzyme tafazzin. A mutated tafazzin gene disrupts this post-synthetic remodeling and causes Barth syndrome (BTHS), an X-linked human disease (PMID: 16973164). BTHS patients seem to lack acyl specificity and consequently, many potential cardiolipin species can exist (PMID: 16226238).

## Reactions
1. NADH + Dihydroxyacetone phosphate + Hydrogen Ion => NAD + Glycerol 3-phosphate; catalysed by Glycerol-3-phosphate dehydrogenase [NAD(+)], cytoplasmic (GPD1)
2. Isododecanoyl-CoA + Glycerol 3-phosphate => Coenzyme A + LPA(i-12:0/0:0); catalysed by Glycerol-3-phosphate acyltransferase 1, mitochondrial (GPAM)
3. LPA(i-12:0/0:0) + Anteisotridecanoyl-CoA => Coenzyme A + PA(i-12:0/a-13:0); catalysed by 1-acyl-sn-glycerol-3-phosphate acyltransferase epsilon (AGPAT5)
4. Cytidine triphosphate + PA(i-12:0/a-13:0) => CDP-DG(i-12:0/a-13:0) + Pyrophosphate; catalysed by Phosphatidate cytidylyltransferase 2 (CDS2); EC 2.7.7.41
5. CDP-DG(i-12:0/a-13:0) + Glycerol 3-phosphate => Cytidine monophosphate + PGP(i-12:0/a-13:0); catalysed by CDP-diacylglycerol--glycerol-3-phosphate 3-phosphatidyltransferase, mitochondrial (PGS1); EC 2.7.8.5
6. Water + PGP(i-12:0/a-13:0) => PG(i-12:0/a-13:0) + Phosphate; catalysed by Phosphatidylglycerophosphatase and protein-tyrosine phosphatase 1 (PTPMT1)
7. CDP-DG(a-13:0/i-21:0) + PG(i-12:0/a-13:0) => Cytidine monophosphate + CL(i-12:0/a-13:0/a-13:0/i-21:0); catalysed by Cardiolipin synthase (CRLS1)

## Linked pathways
Glycolysis via Dihydroxyacetone phosphate

## Proteins
Phosphatidate cytidylyltransferase 2 (CDS2, O95674); Cardiolipin synthase (CRLS1, Q9UJA2); CDP-diacylglycerol--glycerol-3-phosphate 3-phosphatidyltransferase, mitochondrial (PGS1, Q32NB8); Glycerol-3-phosphate acyltransferase 1, mitochondrial (GPAM, Q9HCL2); Glycerol-3-phosphate dehydrogenase [NAD(+)], cytoplasmic (GPD1, P21695); Phosphatidylglycerophosphatase and protein-tyrosine phosphatase 1 (PTPMT1, Q8WUK0); 1-acyl-sn-glycerol-3-phosphate acyltransferase epsilon (AGPAT5, Q9NUQ2)

## Metabolites
Anteisotridecanoyl-CoA; CDP-DG(a-13:0/i-21:0); CDP-DG(i-12:0/a-13:0); CL(i-12:0/a-13:0/a-13:0/i-21:0); Coenzyme A; Cytidine monophosphate; Cytidine triphosphate; Dihydroxyacetone phosphate; Glycerol 3-phosphate; Hydrogen Ion; Isododecanoyl-CoA; LPA(i-12:0/0:0); NAD; NADH; PA(i-12:0/a-13:0); PG(i-12:0/a-13:0); PGP(i-12:0/a-13:0); Phosphate; Pyrophosphate; Water

## References
PMID 16678169, PMID 21173190, PMID 22409430, PMID 18238778, PMID 16460752, PMID 24549054, PMID 7772607, PMID 14702039, PMID 17974005